One subsystem of EMBL GEMs Scardovia wiggsiae F0424, a genome-scale metabolic model of Scardovia wiggsiae F0424: 23 reactions and 24 genes.
The model file names no subsystems; reactions are grouped by the subsystem or pathway that their identifiers have in BiGG, VMH, KEGG or MetaCyc, so a group may be only a fragment of its pathway.

reaction | equation | compartment | EC | gene rule | PMID
Adenylosuccinate synthase | L-Aspartate + GTP + IMP -> N6-(1,2-Dicarboxyethyl)-AMP + GDP + 2 H+ + Phosphate | cytosol | 6.3.4.4 | WP_007148010.1 | -
Adenylsuccinate lyase | N6-(1,2-Dicarboxyethyl)-AMP <-> AMP + Fumarate | cytosol | 4.3.2.2 | WP_007148109.1 | -
Adenylosuccinate lyase | (S)-2-[5-Amino-1-(5-phospho-D-ribosyl)imidazole-4-carboxamido]succinate <-> 5-Amino-1-(5-Phospho-D-ribosyl)imidazole-4-carboxamide + Fumarate | cytosol | 4.3.2.2 | WP_007148109.1 | -
Phosphoribosylaminoimidazolecarboxamide formyltransferase | 10-Formyltetrahydrofolate + 5-Amino-1-(5-Phospho-D-ribosyl)imidazole-4-carboxamide <-> 5-Formamido-1-(5-phospho-D-ribosyl)imidazole-4-carboxamide + 5,6,7,8-Tetrahydrofolate | cytosol | 2.1.2.3 | WP_007147264.1 | -
IMP cyclohydrolase | H2O + IMP <-> 5-Formamido-1-(5-phospho-D-ribosyl)imidazole-4-carboxamide | cytosol | 3.5.4.10 | WP_007147264.1 | -
Phosphoribosylglycinamide formyltransferase | 10-Formyltetrahydrofolate + N1-(5-Phospho-D-ribosyl)glycinamide <-> N2-Formyl-N1-(5-phospho-D-ribosyl)glycinamide + H+ + 5,6,7,8-Tetrahydrofolate | cytosol | 2.1.2.2 | WP_007147082.1 | -
Phosphoribosylformylglycinamidine synthase | ATP + N2-Formyl-N1-(5-phospho-D-ribosyl)glycinamide + L-Glutamine + H2O -> ADP + 2-(Formamido)-N1-(5-phospho-D-ribosyl)acetamidine + L-Glutamate + H+ + Phosphate | cytosol | 6.3.5.3 | WP_007147080.1 | -
Phosphoribosylaminoimidazole carboxylase | 5-amino-1-(5-phospho-D-ribosyl)imidazole + ATP + Bicarbonate -> 5-phosphoribosyl-5-carboxyaminoimidazole + ADP + H+ + Phosphate | cytosol | 6.3.4.18 | WP_007147074.1 | -
Phosphoribosylaminoimidazole carboxylase (mutase rxn) | 5-amino-1-(5-phospho-D-ribosyl)imidazole-4-carboxylate <-> 5-phosphoribosyl-5-carboxyaminoimidazole | cytosol | 5.4.99.18 | WP_007147073.1 | -
Aspartate carbamoyltransferase | L-Aspartate + Carbamoyl phosphate -> N-Carbamoyl-L-aspartate + H+ + Phosphate | cytosol | 2.1.3.2 | WP_007147297.1 and WP_007147298.1 | -
Dihydroorotase | (S)-Dihydroorotate + H2O <-> N-Carbamoyl-L-aspartate + H+ | cytosol | 3.5.2.3 | WP_007147296.1 | -
CTP synthase (glutamine) | ATP + L-Glutamine + H2O + UTP -> ADP + CTP + L-Glutamate + 2 H+ + Phosphate | cytosol | 6.3.4.2 | WP_007147331.1 | -
Dihydroorotic acid (menaquinone-8) | (S)-Dihydroorotate + Menaquinone 8 -> Menaquinol 8 + Orotate | cytosol | - | WP_007148058.1 or (WP_007147293.1 and WP_007147294.1) | -
Orotate phosphoribosyltransferase | Orotidine 5'-phosphate + Diphosphate <-> Orotate + 5-Phospho-alpha-D-ribose 1-diphosphate | cytosol | 2.4.2.10 | WP_007147292.1 | -
Glutamine phosphoribosyldiphosphate amidotransferase | L-Glutamine + H2O + 5-Phospho-alpha-D-ribose 1-diphosphate -> L-Glutamate + Diphosphate + 5-Phospho-beta-D-ribosylamine | cytosol | 2.4.2.14 | WP_007147079.1 | -
Phosphoribosylglycinamide synthase | ATP + Glycine + 5-Phospho-beta-D-ribosylamine <-> ADP + N1-(5-Phospho-D-ribosyl)glycinamide + H+ + Phosphate | cytosol | 6.3.4.13 | WP_007147077.1 or WP_007148221.1 | -
GAR transformylase-T | ATP + Formate + N1-(5-Phospho-D-ribosyl)glycinamide -> ADP + N2-Formyl-N1-(5-phospho-D-ribosyl)glycinamide + H+ + Phosphate | cytosol | 2.1.2.- | WP_007147082.1 | -
Dihydoorotic acid dehydrogenase  irreversible | (S)-Dihydroorotate + O2 -> Hydrogen peroxide + Orotate | cytosol | 1.3.99.11 | WP_007148058.1 or (WP_007147293.1 and WP_007147294.1) | -
IMP dehydrogenase | H2O + IMP + NAD+ -> H+ + NADH + Xanthosine 5'-phosphate | cytosol | 1.1.1.205 | WP_007147229.1 | -
GMP synthase | ATP + Ammonium + Xanthosine 5'-phosphate -> AMP + GMP + 2 H+ + Diphosphate | cytosol | 6.3.5.2 | WP_007148053.1 | -
GMP synthase | ATP + L-Glutamine + H2O + Xanthosine 5'-phosphate -> AMP + L-Glutamate + GMP + 2 H+ + Diphosphate | cytosol | 6.3.5.2 | WP_007147359.1 or WP_007148053.1 | -
Orotidine-5'-phosphate decarboxylase | H+ + Orotidine 5'-phosphate -> CO2 + UMP | cytosol | 4.1.1.23 | WP_007147295.1 or pyrF [WP_007147615_1] | -
Phosphoribosylaminoimidazolesuccinocarboxamide synthase | 5-amino-1-(5-phospho-D-ribosyl)imidazole-4-carboxylate + L-Aspartate + ATP -> (S)-2-[5-Amino-1-(5-phospho-D-ribosyl)imidazole-4-carboxamido]succinate + ADP + H+ + Phosphate | cytosol | 6.3.2.6 | WP_007147081.1 | -

Genes: WP_007148109.1, WP_007148010.1, WP_007147264.1, WP_007147074.1, WP_007147073.1, WP_007147297.1, WP_007147298.1, WP_007147331.1, WP_007148058.1, WP_007147293.1, WP_007147294.1, WP_007147296.1, WP_007147082.1, WP_007147079.1, WP_007148053.1, WP_007147359.1, WP_007147229.1, WP_007147295.1, pyrF, WP_007147292.1, WP_007147077.1, WP_007148221.1, WP_007147081.1, WP_007147080.1

Subsystem: Purine and Pyrimidine Biosynthesis